Transport in an organism or community that the file does not name (part 2 of 2)
Subsystem of GCF_020709285.1 (pascalaldo/bigg_models_data), a genome-scale metabolic model of an organism or community that the file does not name. It holds 125 reactions and 171 genes.
The model file names no subsystems; reactions are grouped by the subsystem or pathway that their identifiers have in BiGG, VMH, KEGG or MetaCyc, so a group may be only a fragment of its pathway.

62. L-leucine transport via ABC system (LEUabc)
   ATP [cytosol] + H2O [cytosol] + L-Leucine [extracellular space] => ADP [cytosol] + H+ [cytosol] + L-Leucine [cytosol] + Phosphate [cytosol]
   Genes: CLOINNGCF_020709285_09255 or CLOINNGCF_020709285_14850 or CLOINNGCF_020709285_14855 or (CLOINNGCF_020709285_05245 and CLOINNGCF_020709285_05250 and CLOINNGCF_020709285_05255 and CLOINNGCF_020709285_05260 and CLOINNGCF_020709285_05265)
   Rhea 29807, 29808; MetaNetX MNXR101054

63. L leucine reversible transport via proton symport (LEUt2r)
   H+ [extracellular space] + L-Leucine [extracellular space] => H+ [cytosol] + L-Leucine [cytosol]
   Genes: CLOINNGCF_020709285_03795 or CLOINNGCF_020709285_20795 or (CLOINNGCF_020709285_03790 and CLOINNGCF_020709285_03795)
   MetaNetX MNXR101055

64. Tripeptide transport (LYSGLUGLYtr)
   ATP [cytosol] + H2O [cytosol] + Lysine-glutamine-glycine tripeptide [extracellular space] => ADP [cytosol] + H+ [cytosol] + Lysine-glutamine-glycine tripeptide [cytosol] + Phosphate [cytosol]

65. MALTHPabc
   ATP [cytosol] + H2O [cytosol] + Maltoheptaose [extracellular space] => ADP [cytosol] + H+ [cytosol] + Maltoheptaose [cytosol] + Phosphate [cytosol]
   Genes: CLOINNGCF_020709285_03805
   MetaNetX MNXR101352

66. Maltohexaose transport via ABC system (MALTHXabc)
   ATP [cytosol] + H2O [cytosol] + Maltohexaose [extracellular space] => ADP [cytosol] + H+ [cytosol] + Maltohexaose [cytosol] + Phosphate [cytosol]
   Genes: CLOINNGCF_020709285_03675
   MetaNetX MNXR101353

67. Maltotriose transport via ABC system (MALTTRabc), EC 3.6.3
   ATP [cytosol] + H2O [cytosol] + Maltotriose [extracellular space] => ADP [cytosol] + H+ [cytosol] + Maltotriose [cytosol] + Phosphate [cytosol]
   Genes: CLOINNGCF_020709285_03675
   MetaNetX MNXR101358

68. Maltose transport via ABC system (MALTabc), EC 3.6.3.19
   ATP [cytosol] + H2O [cytosol] + Maltose [extracellular space] => ADP [cytosol] + H+ [cytosol] + Maltose [cytosol] + Phosphate [cytosol]
   Genes: CLOINNGCF_020709285_03675 or CLOINNGCF_020709285_03690 or CLOINNGCF_020709285_03805 or (CLOINNGCF_020709285_03405 and CLOINNGCF_020709285_03410 and CLOINNGCF_020709285_05850)
   Rhea 22132, 22133; MetaNetX MNXR101362

69. Maltose transport via PEP:Pyr PTS (MALTpts)
   Maltose [extracellular space] + Phosphoenolpyruvate [cytosol] => Maltose 6'-phosphate [cytosol] + Pyruvate [cytosol]
   Genes: (CLOINNGCF_020709285_08120 and CLOINNGCF_020709285_09820) or (CLOINNGCF_020709285_00705 and CLOINNGCF_020709285_04450 and CLOINNGCF_020709285_15535) or (CLOINNGCF_020709285_04450 and CLOINNGCF_020709285_15535 and CLOINNGCF_020709285_20270 and CLOINNGCF_020709285_21070)
   MetaNetX MNXR101363

70. Malate HNa lactate antiporter (MALt10)
   2 H+ [extracellular space] + L-Lactate [cytosol] + L-Malate [extracellular space] + Sodium [cytosol] => 2 H+ [cytosol] + L-Lactate [extracellular space] + L-Malate [cytosol] + Sodium [extracellular space]
   Genes: CLOINNGCF_020709285_20400
   MetaNetX MNXR101369

71. Na+/malate symporter (MALt5)
   L-Malate [extracellular space] + Sodium [extracellular space] => L-Malate [periplasm] + Sodium [periplasm]
   MetaNetX MNXR101368

72. D-mannose transport via PEP:Pyr PTS (MANpts)
   D-Mannose [extracellular space] + Phosphoenolpyruvate [cytosol] => D-Mannose 6-phosphate [cytosol] + Pyruvate [cytosol]
   Genes: (CLOINNGCF_020709285_00555 and CLOINNGCF_020709285_14780) or (CLOINNGCF_020709285_05360 and CLOINNGCF_020709285_05945) or (CLOINNGCF_020709285_05390 and CLOINNGCF_020709285_05940) or (CLOINNGCF_020709285_04450 and CLOINNGCF_020709285_15535 and CLOINNGCF_020709285_16295) or (CLOINNGCF_020709285_04450 and CLOINNGCF_020709285_15535 and CLOINNGCF_020709285_21050) or (CLOINNGCF_020709285_04450 and CLOINNGCF_020709285_15535 and CLOINNGCF_020709285_21055) or (CLOINNGCF_020709285_04450 and CLOINNGCF_020709285_15535 and CLOINNGCF_020709285_21060) or (CLOINNGCF_020709285_07720 and CLOINNGCF_020709285_16220 and CLOINNGCF_020709285_16225) or (CLOINNGCF_020709285_04450 and CLOINNGCF_020709285_05940 and CLOINNGCF_020709285_15535 and CLOINNGCF_020709285_20270) or (CLOINNGCF_020709285_08495 and CLOINNGCF_020709285_09905 and CLOINNGCF_020709285_10165 and CLOINNGCF_020709285_16630) or (CLOINNGCF_020709285_13245 and CLOINNGCF_020709285_16530 and CLOINNGCF_020709285_17260 and CLOINNGCF_020709285_20315) or (CLOINNGCF_020709285_21150 and CLOINNGCF_020709285_21160 and CLOINNGCF_020709285_21165 and CLOINNGCF_020709285_21170)
   MetaNetX MNXR101401

73. L-Methionine S-oxide transport via ABC system (METSOX1abc)
   ATP [cytosol] + H2O [cytosol] + L-Methionine Sulfoxide [extracellular space] => ADP [cytosol] + H+ [cytosol] + L-Methionine Sulfoxide [cytosol] + Phosphate [cytosol]
   Genes: CLOINNGCF_020709285_07825

74. L-Methionine R-oxide transport via ABC system (METSOX2abc)
   ATP [cytosol] + H2O [cytosol] + L-methionine-R-sulfoxide [extracellular space] => ADP [cytosol] + H+ [cytosol] + L-methionine-R-sulfoxide [cytosol] + Phosphate [cytosol]
   Genes: CLOINNGCF_020709285_07825

75. L methionine S oxide transport via ABC system (METSabc)
   ATP [cytosol] + H2O [cytosol] + L Methionine S oxide [extracellular space] => ADP [cytosol] + H+ [cytosol] + L Methionine S oxide [cytosol] + Phosphate [cytosol]
   Genes: CLOINNGCF_020709285_07815 or CLOINNGCF_020709285_09255
   MetaNetX MNXR101482

76. L-methionine transport via ABC system (METabc)
   ATP [cytosol] + H2O [cytosol] + L-Methionine [extracellular space] => ADP [cytosol] + H+ [cytosol] + L-Methionine [cytosol] + Phosphate [cytosol]
   Genes: CLOINNGCF_020709285_04505 or CLOINNGCF_020709285_07815 or CLOINNGCF_020709285_09255 or CLOINNGCF_020709285_14850 or CLOINNGCF_020709285_14855 or (CLOINNGCF_020709285_04505 and CLOINNGCF_020709285_07825) or (CLOINNGCF_020709285_07815 and CLOINNGCF_020709285_07820)
   Rhea 29779, 29780; MetaNetX MNXR101489

77. Magnesium transport in/out via permease (no H+) (MGt5)
   Magnesium [cytosol] <=> Magnesium [extracellular space]
   Genes: CLOINNGCF_020709285_02075 or CLOINNGCF_020709285_07420 or CLOINNGCF_020709285_09025 or CLOINNGCF_020709285_09430 or CLOINNGCF_020709285_11500
   Rhea 29827, 29828; MetaNetX MNXR101507

78. Mannitol transport via PEP:Pyr PTS (MNLpts)
   D-Mannitol [extracellular space] + Phosphoenolpyruvate [cytosol] => D-Mannitol 1-phosphate [cytosol] + Pyruvate [cytosol]
   Genes: CLOINNGCF_020709285_10005 or (CLOINNGCF_020709285_04450 and CLOINNGCF_020709285_15535) or (CLOINNGCF_020709285_04450 and CLOINNGCF_020709285_10005 and CLOINNGCF_020709285_15535) or (CLOINNGCF_020709285_00210 and CLOINNGCF_020709285_04450 and CLOINNGCF_020709285_10010 and CLOINNGCF_020709285_15535)
   MetaNetX MNXR101677

79. Manganese transport via ABC system (MNabc), EC 3.6.3.35
   ATP [cytosol] + H2O [cytosol] + Manganese [extracellular space] => ADP [cytosol] + H+ [cytosol] + Manganese [cytosol] + Phosphate [cytosol]
   Genes: CLOINNGCF_020709285_01535 or CLOINNGCF_020709285_04320
   Rhea 17365, 17366; MetaNetX MNXR101680

80. Methanesulfonate transport via ABC system (MSO3abc)
   ATP [cytosol] + H2O [cytosol] + Methanesulfonate [extracellular space] => ADP [cytosol] + H+ [cytosol] + Methanesulfonate [cytosol] + Phosphate [cytosol]
   Genes: CLOINNGCF_020709285_21260
   MetaNetX MNXR101741

81. Sodium proton antiporter (H:NA is 2) (NAt3_2)
   2 H+ [extracellular space] + Sodium [cytosol] => 2 H+ [cytosol] + Sodium [extracellular space]
   Genes: CLOINNGCF_020709285_08770
   Rhea 29251, 29252; MetaNetX MNXR101915

82. Phosphate transport via ABC system (PIabc), EC 3.6.3.27
   ATP [cytosol] + H2O [cytosol] + Phosphate [extracellular space] => ADP [cytosol] + H+ [cytosol] + 2 Phosphate [cytosol]
   Genes: CLOINNGCF_020709285_15045 or CLOINNGCF_020709285_16735 or CLOINNGCF_020709285_18625 or CLOINNGCF_020709285_18630 or CLOINNGCF_020709285_18635 or (CLOINNGCF_020709285_18625 and CLOINNGCF_020709285_18640)
   Rhea 24440, 24441; MetaNetX MNXR102870

83. Tripeptide Opp3 transport (PROHISGLUtr)
   ATP [cytosol] + H2O [cytosol] + Proline-histidine-glutamine tripeptide [extracellular space] => ADP [cytosol] + H+ [cytosol] + Phosphate [cytosol] + Proline-histidine-glutamine tripeptide [cytosol]
   Genes: CLOINNGCF_020709285_05285

84. L-proline transport via ABC system (PROabc)
   ATP [cytosol] + H2O [cytosol] + L-Proline [extracellular space] => ADP [cytosol] + H+ [cytosol] + Phosphate [cytosol] + L-Proline [cytosol]
   Genes: CLOINNGCF_020709285_09255 or CLOINNGCF_020709285_14850 or CLOINNGCF_020709285_14855 or CLOINNGCF_020709285_16120 or (CLOINNGCF_020709285_08075 and CLOINNGCF_020709285_16125)
   Rhea 29815, 29816; MetaNetX MNXR103210

85. Putrescine transport via ABC system (PTRCabc), EC 3.6.3.31
   ATP [cytosol] + H2O [cytosol] + Putrescine [extracellular space] => ADP [cytosol] + H+ [cytosol] + Phosphate [cytosol] + Putrescine [cytosol]
   Genes: CLOINNGCF_020709285_06130 or CLOINNGCF_020709285_20465 or (CLOINNGCF_020709285_15935 and CLOINNGCF_020709285_20465) or (CLOINNGCF_020709285_15935 and CLOINNGCF_020709285_20560) or (CLOINNGCF_020709285_15925 and CLOINNGCF_020709285_15930 and CLOINNGCF_020709285_15935)
   Rhea 29995, 29996; MetaNetX MNXR103338

86. Agmatine/putrescine antiporter (periplasm) (AGMPTRCtpp)
   Agmatine [periplasm] + Putrescine [cytosol] <=> Agmatine [cytosol] + Putrescine [periplasm]
   MetaNetX MNXR95553

87. Raffinose transport in via proton symport (RAFFINt2)
   H+ [extracellular space] + Raffinose [extracellular space] => H+ [cytosol] + Raffinose [cytosol]
   MetaNetX MNXR103416

88. Riboflavin transport in via proton symport (RIBFLVt2)
   H+ [extracellular space] + Riboflavin C17H20N4O6 [extracellular space] => H+ [cytosol] + Riboflavin C17H20N4O6 [cytosol]
   Genes: CLOINNGCF_020709285_15865 or (CLOINNGCF_020709285_20500 and CLOINNGCF_020709285_20505 and CLOINNGCF_020709285_20510)
   MetaNetX MNXR104030

89. Salicin transport via PEP:Pyr PTS (SALCpts)
   Phosphoenolpyruvate [cytosol] + Salicin [extracellular space] => Pyruvate [cytosol] + Salicin 6-phosphate [cytosol]
   Genes: CLOINNGCF_020709285_08120 or (CLOINNGCF_020709285_04450 and CLOINNGCF_020709285_15535) or (CLOINNGCF_020709285_04450 and CLOINNGCF_020709285_15535 and CLOINNGCF_020709285_20530)
   MetaNetX MNXR104266

90. Tripeptide transport (SERGLUGLNtr)
   ATP [cytosol] + H2O [cytosol] + Serine-glutamine-glycine tripeptide [extracellular space] => ADP [cytosol] + H+ [cytosol] + Phosphate [cytosol] + Serine-glutamine-glycine tripeptide [cytosol]
   Genes: CLOINNGCF_020709285_05285

91. Siderophore Mediated Iron Acquisition: Staphyloferrin B transport via ABC (SMIA2abc)
   ATP [cytosol] + H2O [cytosol] + Iron bound extracellular staphyloferrin A [extracellular space] => ADP [cytosol] + Fe2+ [cytosol] + H+ [cytosol] + Phosphate [cytosol] + Staphyloferrin A [cytosol]
   Genes: CLOINNGCF_020709285_18020

92. Siderophore Mediated Iron Acquisition: Staphyloferrin A export (SMIA1Eabc)
   ATP [cytosol] + H2O [cytosol] + Staphyloferrin A [cytosol] => ADP [cytosol] + H+ [cytosol] + Phosphate [cytosol] + Staphyloferrin A [extracellular space]
   Genes: CLOINNGCF_020709285_18020

93. STFRNAt
   Staphyloferrin A [cytosol] => Staphyloferrin A [extracellular space]
   Genes: CLOINNGCF_020709285_15900

94. Sulfate transport in via proton symport (SO4t2)
   H+ [extracellular space] + Sulfate [extracellular space] => H+ [cytosol] + Sulfate [cytosol]
   Genes: CLOINNGCF_020709285_07315
   Rhea 28574, 28575; MetaNetX MNXR104466

95. Spermidine transport via ABC system (SPMDabc), EC 3.6.3.31
   ATP [cytosol] + H2O [cytosol] + Spermidine [extracellular space] => ADP [cytosol] + H+ [cytosol] + Phosphate [cytosol] + Spermidine [cytosol]
   Genes: CLOINNGCF_020709285_06130 or CLOINNGCF_020709285_15925 or CLOINNGCF_020709285_15935 or (CLOINNGCF_020709285_15935 and CLOINNGCF_020709285_20465) or (CLOINNGCF_020709285_15935 and CLOINNGCF_020709285_20560)
   Rhea 29999, 30000; MetaNetX MNXR104494

96. Sucrose transport via PEP:Pyr PTS (SUCpts)
   Phosphoenolpyruvate [cytosol] + Sucrose [extracellular space] => Pyruvate [cytosol] + Sucrose 6-phosphate [cytosol]
   Genes: (CLOINNGCF_020709285_04450 and CLOINNGCF_020709285_15535) or (CLOINNGCF_020709285_04450 and CLOINNGCF_020709285_10115 and CLOINNGCF_020709285_15535)
   MetaNetX MNXR104643

97. Sulfate transport via ABC system (SULabc), EC 3.6.3.25
   ATP [cytosol] + H2O [cytosol] + Sulfate [extracellular space] => ADP [cytosol] + H+ [cytosol] + Phosphate [cytosol] + Sulfate [cytosol]
   Genes: CLOINNGCF_020709285_06130 or CLOINNGCF_020709285_08430 or CLOINNGCF_020709285_20465
   Rhea 10192, 10193; MetaNetX MNXR104655

98. Sulfur diffusion (St)
   Sulfur [extracellular space] <=> Sulfur [cytosol]
   Genes: none (spontaneous)
   MetaNetX MNXR138845

99. Trehalose transport via PEP:Pyr PTS (TREpts), EC 2.7.1.69
   Phosphoenolpyruvate [cytosol] + Trehalose [extracellular space] => Pyruvate [cytosol] + Alpha,alpha'-Trehalose 6-phosphate [cytosol]
   Genes: CLOINNGCF_020709285_04450 and CLOINNGCF_020709285_15535
   MetaNetX MNXR104931

100. Uracil transport in via proton symport (URAt2)
   H+ [extracellular space] + Uracil [extracellular space] => H+ [cytosol] + Uracil [cytosol]
   Genes: CLOINNGCF_020709285_06980
   Rhea 29239, 29240; MetaNetX MNXR105148

101. L-valine transport via ABC system (VALabc)
   ATP [cytosol] + H2O [cytosol] + L-Valine [extracellular space] => ADP [cytosol] + H+ [cytosol] + Phosphate [cytosol] + L-Valine [cytosol]
   Genes: CLOINNGCF_020709285_09255 or CLOINNGCF_020709285_14850 or CLOINNGCF_020709285_14855 or (CLOINNGCF_020709285_05245 and CLOINNGCF_020709285_05250 and CLOINNGCF_020709285_05255 and CLOINNGCF_020709285_05260 and CLOINNGCF_020709285_05265)
   Rhea 29803, 29804; MetaNetX MNXR105187

102. L valine reversible transport via proton symport (VALt2r)
   H+ [extracellular space] + L-Valine [extracellular space] => H+ [cytosol] + L-Valine [cytosol]
   Genes: CLOINNGCF_020709285_03795 or CLOINNGCF_020709285_20795 or (CLOINNGCF_020709285_03790 and CLOINNGCF_020709285_03795)
   MetaNetX MNXR105188

103. Xanthine transport in via proton symport (XANt2)
   H+ [extracellular space] + Xanthine [extracellular space] => H+ [cytosol] + Xanthine [cytosol]
   Genes: CLOINNGCF_020709285_01515
   Rhea 29663, 29664; MetaNetX MNXR105227

104. D-xylose transport via ABC system (XYLabc)
   ATP [cytosol] + H2O [cytosol] + D-Xylose [extracellular space] => ADP [cytosol] + H+ [cytosol] + Phosphate [cytosol] + D-Xylose [cytosol]
   Genes: (CLOINNGCF_020709285_12320 and CLOINNGCF_020709285_12330) or (CLOINNGCF_020709285_15515 and CLOINNGCF_020709285_15520 and CLOINNGCF_020709285_15525)
   Rhea 29899, 29900; MetaNetX MNXR105268

105. D-xylose transport in via proton symport (XYLt2)
   H+ [extracellular space] + D-Xylose [extracellular space] => H+ [cytosol] + D-Xylose [cytosol]
   Genes: CLOINNGCF_020709285_03695
   Rhea 28959, 28960; MetaNetX MNXR105271

106. Zinc transport via ABC system (ZNabc), EC 3.6.3.5
   ATP [cytosol] + H2O [cytosol] + Zinc [extracellular space] => ADP [cytosol] + H+ [cytosol] + Phosphate [cytosol] + Zinc [cytosol]
   Genes: CLOINNGCF_020709285_01745 or CLOINNGCF_020709285_02110 or CLOINNGCF_020709285_07935 or CLOINNGCF_020709285_09970 or CLOINNGCF_020709285_17460 or (CLOINNGCF_020709285_02650 and CLOINNGCF_020709285_07935) or (CLOINNGCF_020709285_09970 and CLOINNGCF_020709285_15505)
   Rhea 29795, 29796; MetaNetX MNXR105281

107. Facilitated diffusion (r0963)
   Folate [extracellular space] => Folate [cytosol]
   Genes: CLOINNGCF_020709285_20500 and CLOINNGCF_020709285_20505 and CLOINNGCF_020709285_20510
   MetaNetX MNXR105408

108. Acetoin transport via ABC system (ACTNabc)
   R Acetoin [extracellular space] + ATP [cytosol] + H2O [cytosol] => R Acetoin [cytosol] + ADP [cytosol] + H+ [cytosol] + Phosphate [cytosol]
   Genes: CLOINNGCF_020709285_02155 or (CLOINNGCF_020709285_00740 and CLOINNGCF_020709285_11595 and CLOINNGCF_020709285_12735)
   MetaNetX MNXR95424

109. Acetoin efflux  via ABC system (ACTNabc1)
   R Acetoin [cytosol] + ATP [cytosol] + H2O [cytosol] => R Acetoin [extracellular space] + ADP [cytosol] + H+ [cytosol] + Phosphate [cytosol]
   Genes: CLOINNGCF_020709285_00740 and CLOINNGCF_020709285_11595 and CLOINNGCF_020709285_12735
   MetaNetX MNXR95425

110. Choline transport via ABC system (CHLabc)
   ATP [cytosol] + Choline [extracellular space] + H2O [cytosol] => ADP [cytosol] + Choline [cytosol] + H+ [cytosol] + Phosphate [cytosol]
   Genes: CLOINNGCF_020709285_02505 or CLOINNGCF_020709285_16120 or (CLOINNGCF_020709285_16120 and CLOINNGCF_020709285_21625 and CLOINNGCF_020709285_21630)
   Rhea 38715, 38716; MetaNetX MNXR96691

111. T00114b (CHLabc_rev)
   ATP [cytosol] + Choline [cytosol] + H2O [cytosol] => ADP [cytosol] + Choline [extracellular space] + H+ [cytosol] + Phosphate [cytosol]

112. Cobalt (Co+2) transport via diffusion (extracellular to cytoplasm) (COBALTt5)
   Co2+ [cytosol] <=> Co2+ [extracellular space]
   Genes: CLOINNGCF_020709285_02075 or CLOINNGCF_020709285_07420 or CLOINNGCF_020709285_09025
   Rhea 28578, 28579; MetaNetX MNXR96821

113. Cobalt transport via ABC system (COabc)
   ATP [cytosol] + Co2+ [extracellular space] + H2O [cytosol] => ADP [cytosol] + Co2+ [cytosol] + H+ [cytosol] + Phosphate [cytosol]
   Genes: CLOINNGCF_020709285_03255 or (CLOINNGCF_020709285_09970 and CLOINNGCF_020709285_15505) or (CLOINNGCF_020709285_20500 and CLOINNGCF_020709285_20505 and CLOINNGCF_020709285_20510)
   Rhea 32779, 32780; MetaNetX MNXR96862

114. Copper transport via ABC system (Cuabc), EC 3.6.3.4
   ATP [cytosol] + Copper [extracellular space] + H2O [cytosol] => ADP [cytosol] + Copper [cytosol] + H+ [cytosol] + Phosphate [cytosol]
   Genes: CLOINNGCF_020709285_03550 or CLOINNGCF_020709285_21015
   Rhea 10376, 10377; MetaNetX MNXR96952

115. Copper export via ATPase (Cut1), EC 3.6.3.4
   ATP [cytosol] + Copper [cytosol] + H2O [cytosol] => ADP [cytosol] + Copper [extracellular space] + H+ [cytosol] + Phosphate [cytosol]
   Genes: CLOINNGCF_020709285_06200 or CLOINNGCF_020709285_21015
   Rhea 10376, 10377; MetaNetX MNXR96950

116. D-methionine transport via ABC system (METDabc)
   ATP [cytosol] + H2O [cytosol] + D-Methionine [extracellular space] => ADP [cytosol] + H+ [cytosol] + D-Methionine [cytosol] + Phosphate [cytosol]
   Genes: CLOINNGCF_020709285_04505 or CLOINNGCF_020709285_07815 or CLOINNGCF_020709285_09255 or (CLOINNGCF_020709285_04505 and CLOINNGCF_020709285_07825) or (CLOINNGCF_020709285_04520 and CLOINNGCF_020709285_07825) or (CLOINNGCF_020709285_07815 and CLOINNGCF_020709285_07820)
   Rhea 29767, 29768; MetaNetX MNXR101472

117. Methionine antiporter (METte)
   H+ [extracellular space] + D-Methionine [cytosol] => H+ [cytosol] + D-Methionine [extracellular space]
   Genes: CLOINNGCF_020709285_13165

118. Nickel transport via ABC system (NIabc), EC 3.6.3.24
   ATP [cytosol] + H2O [cytosol] + Nickel [extracellular space] => ADP [cytosol] + H+ [cytosol] + Nickel [cytosol] + Phosphate [cytosol]
   Genes: CLOINNGCF_020709285_01745 or CLOINNGCF_020709285_04520 or CLOINNGCF_020709285_09970 or (CLOINNGCF_020709285_09970 and CLOINNGCF_020709285_15505)
   Rhea 15557, 15558; MetaNetX MNXR101959

119. Nickel transport in/out via permease(noH+) (NIt5)
   Nickel [cytosol] <=> Nickel [extracellular space]
   Genes: CLOINNGCF_020709285_07420
   Rhea 29831, 29832; MetaNetX MNXR101958

120. D-ribose transport via ABC system (RIBabc), EC 3.6.3.17
   ATP [cytosol] + H2O [cytosol] + D-Ribose [extracellular space] => ADP [cytosol] + H+ [cytosol] + Phosphate [cytosol] + D-Ribose [cytosol]
   Genes: CLOINNGCF_020709285_02650 or CLOINNGCF_020709285_03805 or CLOINNGCF_020709285_12320 or (CLOINNGCF_020709285_08085 and CLOINNGCF_020709285_12320) or (CLOINNGCF_020709285_12320 and CLOINNGCF_020709285_12325) or (CLOINNGCF_020709285_03405 and CLOINNGCF_020709285_03410 and CLOINNGCF_020709285_05850) or (CLOINNGCF_020709285_05865 and CLOINNGCF_020709285_12320 and CLOINNGCF_020709285_12330)
   Rhea 29903, 29904; MetaNetX MNXR104034

121. D ribose transport out via ABC system (RIBabc1)
   ATP [cytosol] + H2O [cytosol] + D-Ribose [cytosol] => ADP [cytosol] + H+ [cytosol] + Phosphate [cytosol] + D-Ribose [extracellular space]
   Genes: CLOINNGCF_020709285_08085 and CLOINNGCF_020709285_12320
   Rhea 29903, 29904; MetaNetX MNXR104035

Boundary reactions, extracellular space, both ways: 4-Hydroxy-benzyl alcohol; L Arabinitol; Coenzyme A.

Boundary reactions, cytosol, both ways: Hydrogen.